Cardiolipin Biosynthesis CL(16:1(9Z)/22:5(7Z,10Z,13Z,16Z,19Z)/18:4(6Z,9Z,12Z,15Z)/18:2(9Z,12Z)) (SMP0288958)

Organism: Mus musculus
Category: Metabolite Pathway / Metabolic

Summary:
Cardiolipin (CL) is an important component of the inner mitochondrial membrane where it constitutes about 20% of the total lipid composition. It is essential for the optimal function of numerous enzymes that are involved in mitochondrial energy metabolism (Wikipedia). Cardiolipin biosynthesis occurs mainly in the mitochondria, but there also exists an alternative synthesis route for CDP-diacylglycerol that takes place in the endoplasmic reticulum. This second route may supplement this pathway. All membrane-localized enzymes are coloured dark green in the image. First, dihydroxyacetone phosphate (or glycerone phosphate) from glycolysis is used by the cytosolic enzyme glycerol-3-phosphate dehydrogenase [NAD(+)] to synthesize sn-glycerol 3-phosphate. Second, the mitochondrial outer membrane enzyme glycerol-3-phosphate acyltransferase esterifies an acyl-group to the sn-1 position of sn-glycerol 3-phosphate to form 1-acyl-sn-glycerol 3-phosphate (lysophosphatidic acid or LPA). Third, the enzyme 1-acyl-sn-glycerol-3-phosphate acyltransferase converts LPA into phosphatidic acid (PA or 1,2-diacyl-sn-glycerol 3-phosphate) by esterifying an acyl-group to the sn-2 position of the glycerol backbone. PA is then transferred to the inner mitochondrial membrane to continue cardiolipin synthesis. Fourth, magnesium-dependent phosphatidate cytidylyltransferase catalyzes the conversion of PA into CDP-diacylglycerol. Fifth, CDP-diacylglycerol--glycerol-3-phosphate 3-phosphatidyltransferase synthesizes phosphatidylglycerophosphate (PGP). Sixth, phosphatidylglycerophosphatase and protein-tyrosine phosphatase dephosphorylates PGP to form phosphatidylglycerol (PG). Last, cardiolipin synthase catalyzes the synthesis of cardiolipin by transferring a phosphatidyl group from a second CDP-diacylglycerol to PG. It requires a divalent metal cation cofactor.

References:
PMID 3027100, PMID 3755721, PMID 3015943, PMID 1721057, PMID 16682971, PMID 16141072